# Cardiolipin Biosynthesis CL(12:0/12:0/20:0/22:1(11Z)) (PW006055)

Organism: Saccharomyces cerevisiae S288C
Source: YMDB

## Proteins
Probable 1-acyl-sn-glycerol-3-phosphate acyltransferase (SLC1, YDL052C, P33333); Glycerol-3-phosphate O-acyltransferase 1 (GPT1, YBL011W, P32784); Glycerol-3-phosphate O-acyltransferase 2 (GPT2, YKR067W, P36148); Lysophospholipid acyltransferase (ALE1, YOR175C, Q08548); CDP-diacylglycerol--glycerol-3-phosphate 3-phosphatidyltransferase (PGS1, YCL004W, P25578); Phosphatidate cytidylyltransferase (CDS1, YBR029C, P38221); Cardiolipin synthase (CRD1, YDL142C, Q07560); Lipase 5 (TGL5, YOR081C, Q12043); Lipase 4 (TGL4, YKR089C, P36165); Phosphatidylglycerophosphatase GEP4, mitochondrial (GEP4, YHR100C, P38812); Taz1p (N1NWI7); Cld1p (N1P9W4); Mitochondrial distribution and morphology protein 35 (MDM35, YKL053C-A, O60200); Mitochondrial distribution and morphology protein 10 (MDM10, YAL010C, P18409); Maintenance of mitochondrial morphology protein 1 (MMM1, YLL006W, P41800); Mitochondrial distribution and morphology protein 34 (MDM34, YGL219C, P53083); Phosphatidate cytidylyltransferase, mitochondrial (TAM41, YGR046W, P53230); Protein UPS1, mitochondrial (UPS1, YLR193C, Q05776); Lysophosphatidic acid:oleoyl-CoA acyltransferase 1 (LOA1, YPR139C, Q06508); Mitochondrial distribution and morphology protein 12 (MDM12, YOL009C, Q92328)

## Metabolites
Coenzyme A; Glycerol 3-phosphate; Pyrophosphate; LPA(16:0/0:0); Cytidine triphosphate; Palmityl-CoA; Dihydroxyacetone phosphate; Cytidine monophosphate; NADPH; NADP; hexadec-2-enoyl-CoA; palmitoyl-CoA; hydron; water; phosphate; PA(16:0/16:1(9Z)); CL(12:0/12:0/20:0/22:1(11Z)); 1-MLCL(0:0/12:0/12:0/20:0); 2-MLCL(12:0/12:0/20:0/0:0); CDP-DG(12:0/12:0); CDP-DG(16:0/16:0); PA(12:0/12:0); PG(12:0/12:0); Glycerone phosphate; PGP(12:0/12:0)

## Reactions of these enzymes among the pathway's metabolites
1. PA(12:0/12:0) + Hydrogen Ion + Cytidine triphosphate => Pyrophosphate + CDP-DG(12:0/12:0); enzyme: Phosphatidate cytidylyltransferase (CDS1), Phosphatidate cytidylyltransferase, mitochondrial (TAM41)
2. CDP-DG(12:0/12:0) + Glycerol 3-phosphate => PGP(12:0/12:0) + Hydrogen Ion + Cytidine monophosphate; enzyme: CDP-diacylglycerol--glycerol-3-phosphate 3-phosphatidyltransferase (PGS1)
3. PGP(12:0/12:0) + Water => Phosphate + PG(12:0/12:0); enzyme: Phosphatidylglycerophosphatase GEP4, mitochondrial (GEP4)
4. PG(12:0/12:0) + CDP-DG(16:0/16:0) => Cytidine monophosphate + hydron + CL(12:0/12:0/20:0/22:1(11Z)); enzyme: Cardiolipin synthase (CRD1)
5. CL(12:0/12:0/20:0/22:1(11Z)) => 1-MLCL(0:0/12:0/12:0/20:0); enzyme: Cld1p (N1P9W4)
6. 2-MLCL(12:0/12:0/20:0/0:0) => CL(12:0/12:0/20:0/22:1(11Z)); enzyme: Taz1p (N1NWI7)